# Cardiolipin Biosynthesis CL(i-14:0/a-15:0/i-21:0/i-15:0) (SMP0061434, PW062386)

Organism: Homo sapiens
Category: Disease

## Description
Cardiolipin (CL) is an important component of the inner mitochondrial membrane where it constitutes about 20% of the total lipid composition. It is essential for the optimal function of numerous enzymes that are involved in mitochondrial energy metabolism. (Wikipedia) Cardiolipin biosynthesis occurs mainly in the mitochondria, but there also exists an alternative synthesis route for CDP-diacylglycerol that takes place in the endoplasmic reticulum. This second route may supplement this pathway. All membrane-localized enzymes are coloured dark green in the image. First, dihydroxyacetone phosphate (or glycerone phosphate) from glycolysis is used by the cytosolic enzyme glycerol-3-phosphate dehydrogenase [NAD(+)] to synthesize sn-glycerol 3-phosphate. Second, the mitochondrial outer membrane enzyme glycerol-3-phosphate acyltransferase esterifies an acyl-group to the sn-1 position of sn-glycerol 3-phosphate to form 1-acyl-sn-glycerol 3-phosphate (lysophosphatidic acid or LPA). Third, the enzyme 1-acyl-sn-glycerol-3-phosphate acyltransferase converts LPA into phosphatidic acid (PA or 1,2-diacyl-sn-glycerol 3-phosphate) by esterifying an acyl-group to the sn-2 position of the glycerol backbone. PA is then transferred to the inner mitochondrial membrane to continue cardiolipin synthesis. Fourth, magnesium-dependent phosphatidate cytidylyltransferase catalyzes the conversion of PA into CDP-diacylglycerol. Fifth, CDP-diacylglycerol--glycerol-3-phosphate 3-phosphatidyltransferase synthesizes phosphatidylglycerophosphate (PGP). Sixth, phosphatidylglycerophosphatase and protein-tyrosine phosphatase dephosphorylates PGP to form phosphatidylglycerol (PG). Last, cardiolipin synthase catalyzes the synthesis of cardiolipin by transferring a phosphatidyl group from a second CDP-diacylglycerol to PG. It requires a divalent metal cation cofactor. Newly synthesized cardiolipins undergo remodeling, a process carried out by the enzyme tafazzin. A mutated tafazzin gene disrupts this post-synthetic remodeling and causes Barth syndrome (BTHS), an X-linked human disease (PMID: 16973164). BTHS patients seem to lack acyl specificity and consequently, many potential cardiolipin species can exist (PMID: 16226238).

## Proteins
Phosphatidate cytidylyltransferase 2 (CDS2, O95674); Cardiolipin synthase (CRLS1, Q9UJA2); CDP-diacylglycerol--glycerol-3-phosphate 3-phosphatidyltransferase, mitochondrial (PGS1, Q32NB8); Glycerol-3-phosphate acyltransferase 1, mitochondrial (GPAM, Q9HCL2); Glycerol-3-phosphate dehydrogenase [NAD(+)], cytoplasmic (GPD1, P21695); Phosphatidylglycerophosphatase and protein-tyrosine phosphatase 1 (PTPMT1, Q8WUK0); 1-acyl-sn-glycerol-3-phosphate acyltransferase epsilon (AGPAT5, Q9NUQ2)

## Metabolites
Anteisopentadecanoyl-CoA; CDP-DG(i-14:0/a-15:0); CDP-DG(i-21:0/i-15:0); CL(i-14:0/a-15:0/i-21:0/i-15:0); Coenzyme A; Cytidine monophosphate; Cytidine triphosphate; Dihydroxyacetone phosphate; Glycerol 3-phosphate; Hydrogen Ion; Isotetradecanoyl-CoA; LPA(i-14:0/0:0); NAD; NADH; PA(i-14:0/a-15:0); PG(i-14:0/a-15:0); PGP(i-14:0/a-15:0); Phosphate; Pyrophosphate; Water

## Steps
1. NADH + Dihydroxyacetone phosphate + Hydrogen Ion => NAD + Glycerol 3-phosphate; catalysed by Glycerol-3-phosphate dehydrogenase [NAD(+)], cytoplasmic (GPD1)
2. Isotetradecanoyl-CoA + Glycerol 3-phosphate => Coenzyme A + LPA(i-14:0/0:0); catalysed by Glycerol-3-phosphate acyltransferase 1, mitochondrial (GPAM)
3. LPA(i-14:0/0:0) + Anteisopentadecanoyl-CoA => Coenzyme A + PA(i-14:0/a-15:0); catalysed by 1-acyl-sn-glycerol-3-phosphate acyltransferase epsilon (AGPAT5)
4. Cytidine triphosphate + PA(i-14:0/a-15:0) => CDP-DG(i-14:0/a-15:0) + Pyrophosphate; catalysed by Phosphatidate cytidylyltransferase 2 (CDS2); EC 2.7.7.41
5. CDP-DG(i-14:0/a-15:0) + Glycerol 3-phosphate => Cytidine monophosphate + PGP(i-14:0/a-15:0); catalysed by CDP-diacylglycerol--glycerol-3-phosphate 3-phosphatidyltransferase, mitochondrial (PGS1); EC 2.7.8.5
6. Water + PGP(i-14:0/a-15:0) => PG(i-14:0/a-15:0) + Phosphate; catalysed by Phosphatidylglycerophosphatase and protein-tyrosine phosphatase 1 (PTPMT1)
7. CDP-DG(i-21:0/i-15:0) + PG(i-14:0/a-15:0) => Cytidine monophosphate + CL(i-14:0/a-15:0/i-21:0/i-15:0); catalysed by Cardiolipin synthase (CRLS1)

## Linked pathways
Glycolysis via Dihydroxyacetone phosphate

## References
PMID 16678169, PMID 21173190, PMID 22409430, PMID 18238778, PMID 16460752, PMID 24549054, PMID 7772607, PMID 14702039, PMID 17974005